Organism: Rattus norvegicus
Category: Metabolite Pathway / Metabolic
Propagated by homology from SMP0023283

Summary:
A triglyceride (TG, triacylglycerol, TAG, or triacylglyceride) is an ester derived from glycerol and three fatty acids. Triglycerides are the main constituents of body fat in humans and other animals, as well as vegetable fat. They are also present in the blood to enable the bidirectional transference of adipose fat and blood glucose from the liver, and are a major component of human skin oils. (Wikipedia) De novo biosynthesis of triglycerides is also known as the phosphatidic acid pathway, and it is mainly associated with the liver and adipose tissue. All membrane-localized enzymes are coloured dark green in the image. First, dihydroxyacetone phosphate (or glycerone phosphate) from glycolysis is used by the cytosolic enzyme glycerol-3-phosphate dehydrogenase [NAD(+)] to synthesize sn-glycerol 3-phosphate. Second, the mitochondrial outer membrane enzyme glycerol-3-phosphate acyltransferase esterifies an acyl-group to the sn-1 position of sn-glycerol 3-phosphate to form 1-acyl-sn-glycerol 3-phosphate (lysophosphatidic acid or LPA). The next three steps are localized to the endoplasmic reticulum membrane. The enzyme 1-acyl-sn-glycerol-3-phosphate acyltransferase converts LPA into phosphatidic acid (1,2-diacyl-sn-glycerol 3-phosphate) by esterifying an acyl-group to the sn-2 position of the glycerol backbone. Next, magnesium-dependent phosphatidate phosphatase catalyzes the conversion of phosphatidic acid into diacylglycerol. Last, the enzyme diacylglycerol O-acyltransferase synthesizes triacylglycerol from diacylglycerol and a fatty acyl-CoA.

Reactions among these elements:
1. Dihydroxyacetone phosphate + NADH => Glycerol 3-phosphate + NAD; catalyst: Glycerol-3-phosphate dehydrogenase [NAD(+)], cytoplasmic
2. Meadoyl-CoA + Glycerol 3-phosphate => Coenzyme A + LysoPA(20:3(5Z,8Z,11Z)/0:0); catalyst: Glycerol-3-phosphate acyltransferase (Gpat2)
3. LysoPA(20:3(5Z,8Z,11Z)/0:0) + Adrenoyl-CoA => Coenzyme A + PA(20:3(5Z,8Z,11Z)/22:4(7Z,10Z,13Z,16Z)); catalyst: 1-Acyl-sn-glycerol-3-phosphate acyltransferase
4. PA(20:3(5Z,8Z,11Z)/22:4(7Z,10Z,13Z,16Z)) + Water => DG(20:3(5Z,8Z,11Z)/22:4(7Z,10Z,13Z,16Z)/0:0) + Phosphate; catalyst: Phosphatidate phosphatase
5. DG(20:3(5Z,8Z,11Z)/22:4(7Z,10Z,13Z,16Z)/0:0) + γ-Linolenoyl-CoA => TG(20:3(5Z,8Z,11Z)/22:4(7Z,10Z,13Z,16Z)/18:3(6Z,9Z,12Z)) + Coenzyme A; catalyst: Diacylglycerol O-acyltransferase

Proteins:
Glycerol-3-phosphate dehydrogenase [NAD(+)], cytoplasmic (Gpd1, Q5I0F4)

Metabolites:
Adrenoyl-CoA; Coenzyme A; DG(20:3(5Z,8Z,11Z)/22:4(7Z,10Z,13Z,16Z)/0:0); Dihydroxyacetone phosphate; Glycerol 3-phosphate; Hydrogen Ion; LysoPA(20:3(5Z,8Z,11Z)/0:0); Meadoyl-CoA; NAD; NADH; PA(20:3(5Z,8Z,11Z)/22:4(7Z,10Z,13Z,16Z)); Phosphate; TG(20:3(5Z,8Z,11Z)/22:4(7Z,10Z,13Z,16Z)/18:3(6Z,9Z,12Z)); Water; γ-Linolenoyl-CoA

References:
PMID 15057822, PMID 22673903

Pathway: De Novo Triacylglycerol Biosynthesis TG(20:3(5Z,8Z,11Z)/22:4(7Z,10Z,13Z,16Z)/18:3(6Z,9Z,12Z)) (SMP0172137)